# De Novo Triacylglycerol Biosynthesis TG(22:0/20:3(8Z,11Z,14Z)/20:1(11Z)) (SMP0036243, PW037145)

Organism: Homo sapiens
Category: Metabolic

## Summary
A triglyceride (TG, triacylglycerol, TAG, or triacylglyceride) is an ester derived from glycerol and three fatty acids. Triglycerides are the main constituents of body fat in humans and other animals, as well as vegetable fat. They are also present in the blood to enable the bidirectional transference of adipose fat and blood glucose from the liver, and are a major component of human skin oils. (Wikipedia) De novo biosynthesis of triglycerides is also known as the phosphatidic acid pathway, and it is mainly associated with the liver and adipose tissue. All membrane-localized enzymes are coloured dark green in the image. First, dihydroxyacetone phosphate (or glycerone phosphate) from glycolysis is used by the cytosolic enzyme glycerol-3-phosphate dehydrogenase [NAD(+)] to synthesize sn-glycerol 3-phosphate. Second, the mitochondrial outer membrane enzyme glycerol-3-phosphate acyltransferase esterifies an acyl-group to the sn-1 position of sn-glycerol 3-phosphate to form 1-acyl-sn-glycerol 3-phosphate (lysophosphatidic acid or LPA). The next three steps are localized to the endoplasmic reticulum membrane. The enzyme 1-acyl-sn-glycerol-3-phosphate acyltransferase converts LPA into phosphatidic acid (1,2-diacyl-sn-glycerol 3-phosphate) by esterifying an acyl-group to the sn-2 position of the glycerol backbone. Next, magnesium-dependent phosphatidate phosphatase catalyzes the conversion of phosphatidic acid into diacylglycerol. Last, the enzyme diacylglycerol O-acyltransferase synthesizes triacylglycerol from diacylglycerol and a fatty acyl-CoA.

## Reactions and transport
1. NADH + Dihydroxyacetone phosphate + Hydrogen Ion => NAD + Glycerol 3-phosphate; catalysed by Glycerol-3-phosphate dehydrogenase [NAD(+)], cytoplasmic (GPD1)
2. Docosanoyl-CoA + Glycerol 3-phosphate => Coenzyme A + LPA(22:0/0:0); catalysed by Glycerol-3-phosphate acyltransferase 1, mitochondrial (GPAM)
3. Dihomo-gamma-Linolenoyl-CoA + LPA(22:0/0:0) => Coenzyme A + PA(22:0/20:3(8Z,11Z,14Z)); catalysed by 1-acyl-sn-glycerol-3-phosphate acyltransferase alpha (AGPAT1)
4. Water + PA(22:0/20:3(8Z,11Z,14Z)) => DG(22:0/20:3(8Z,11Z,14Z)/0:0) + Phosphate; catalysed by Phosphatidate phosphatase LPIN1 (LPIN1)
5. Gondoyl-CoA + DG(22:0/20:3(8Z,11Z,14Z)/0:0) => Coenzyme A + TG(22:0/20:3(8Z,11Z,14Z)/20:1(11Z)); catalysed by Diacylglycerol O-acyltransferase 1 (DGAT1)

## Linked pathways
Glycolysis via Dihydroxyacetone phosphate

## Proteins
Glycerol-3-phosphate acyltransferase 1, mitochondrial (GPAM, Q9HCL2); Glycerol-3-phosphate dehydrogenase [NAD(+)], cytoplasmic (GPD1, P21695); 1-acyl-sn-glycerol-3-phosphate acyltransferase alpha (AGPAT1, Q99943); Diacylglycerol O-acyltransferase 1 (DGAT1, O75907); Phosphatidate phosphatase LPIN1 (LPIN1, Q14693)

## Metabolites
Coenzyme A; DG(22:0/20:3(8Z,11Z,14Z)/0:0); Dihomo-gamma-Linolenoyl-CoA; Dihydroxyacetone phosphate; Docosanoyl-CoA; Glycerol 3-phosphate; Gondoyl-CoA; Hydrogen Ion; LPA(22:0/0:0); NAD; NADH; PA(22:0/20:3(8Z,11Z,14Z)); Phosphate; TG(22:0/20:3(8Z,11Z,14Z)/20:1(11Z)); Water

## References
PMID 18238778, PMID 21873652, PMID 16214399, PMID 8944226, PMID 24549054, PMID 7772607, PMID 14702039, PMID 17974005